filtered-Reactions.tbl (DriesClose/Validation-PaRMMoSaHN): NAD salvage pathway I (PNC VI cycle)
Organism: an organism or community that the file does not name
5 reactions and 3 genes.

reaction | equation | compartment | EC | gene rule | PMID
deamido-NAD+:ammonia ligase (AMP-forming) | NH3 + ATP + Deamido-NAD -> 2 H+ + NAD + AMP + PPi | cytosol | 6.3.5.1 | KMAKEL_14305 | -
Deamido-NAD+:L-glutamine amido-ligase (AMP-forming) | H2O + ATP + L-Glutamine + Deamido-NAD -> 2 H+ + NAD + L-Glutamate + AMP + PPi | cytosol | 6.3.5.1 | KMAKEL_14305 | -
Nicotinamide amidohydrolase | H2O + Nicotinamide -> NH3 + Niacin | cytosol | 3.5.1.19 | KMAKEL_01105 | -
Nicotinate D-ribonucleotide:diphosphate phosphoribosyltransferase | PRPP + Niacin -> PPi + Nicotinate ribonucleotide | cytosol | 6.3.4.21, 2.4.2.11 | KMAKEL_07690 | -
nicotinic acid mononucleotide pyrophosphorylase | H2O + ATP + PRPP + Niacin -> H+ + ADP + Phosphate + PPi + Nicotinate ribonucleotide | cytosol | 6.3.4.21, 2.4.2.11 | KMAKEL_07690 | -